MetaCyc:tetrahydrofolate biosynthesis II in Arabidopsis thaliana
Subsystem of Model Exported from COBRA Toolbox (emilpaulitz/PCM), a genome-scale metabolic model of Arabidopsis thaliana. It holds 13 reactions and 8 genes.

1. chorismate:L-glutamine aminotransferase; 2.6.1.85
   Glutamine + H+, proton + Chorismate + 12.9949 prot_Q8LPN3 => Glutamate + 4-Amino-4-deoxychorismate  (chloroplast)
   Genes: emb1997
   Rhea 11672, 11673; KEGG R01716; MetaNetX MNXR95440

2. 4-amino-4-deoxychorismate pyruvate-lyase; 4.1.3.38
   4-Amino-4-deoxychorismate + 0.418004 prot_A0A1I9LMN9 + 0.443025 prot_P32069 + 0.167423 prot_Q9FXK1 => Pyruvate + H+, proton + 4-Aminobenzoate; p-ABA  (chloroplast)
   Genes: AT1G24807 and ASA2 and AT3G55870
   Rhea 16201, 16202; KEGG R05553; MetaNetX MNXR95436

3. 4-amino-4-deoxychorismate pyruvate-lyase; 4.1.3.38
   4-Amino-4-deoxychorismate + 1.27445 prot_P32068 + 1.34179 prot_P32069 + 0.58541 prot_Q42565 => Pyruvate + H+, proton + 4-Aminobenzoate; p-ABA  (chloroplast)
   Genes: ASB1 and ASA2 and ASA1
   Rhea 16201, 16202; KEGG R05553; MetaNetX MNXR95436

4. 4-amino-4-deoxychorismate pyruvate-lyase; 4.1.3.38
   4-Amino-4-deoxychorismate + 1.65191 prot_A0A1I9LMN9 + 1.75079 prot_P32069 + 0.760366 prot_Q9FJM5 => Pyruvate + H+, proton + 4-Aminobenzoate; p-ABA  (chloroplast)
   Genes: ASA2 and AT3G55870 and AT5G57890
   Rhea 16201, 16202; KEGG R05553; MetaNetX MNXR95436

5. 4-amino-4-deoxychorismate pyruvate-lyase; 4.1.3.38
   4-Amino-4-deoxychorismate + 1.66292 prot_P32068 + 1.75079 prot_P32069 + 0.760366 prot_Q9FJM5 => Pyruvate + H+, proton + 4-Aminobenzoate; p-ABA  (chloroplast)
   Genes: ASA2 and ASA1 and AT5G57890
   Rhea 16201, 16202; KEGG R05553; MetaNetX MNXR95436

6. 4-amino-4-deoxychorismate pyruvate-lyase; 4.1.3.38
   4-Amino-4-deoxychorismate + 0.371629 prot_A0A1I9LMN9 + 0.393874 prot_P32069 + 0.139302 prot_Q9FE37 => Pyruvate + H+, proton + 4-Aminobenzoate; p-ABA  (chloroplast)
   Genes: AT1G24909 and ASA2 and AT3G55870
   Rhea 16201, 16202; KEGG R05553; MetaNetX MNXR95436

7. 4-amino-4-deoxychorismate pyruvate-lyase; 4.1.3.38
   4-Amino-4-deoxychorismate + 0.371629 prot_A0A1I9LMN9 + 0.393874 prot_P32069 + 0.139302 prot_Q9FE37 => Pyruvate + H+, proton + 4-Aminobenzoate; p-ABA  (chloroplast)
   Genes: AT1G24909 and ASA2 and AT3G55870
   Rhea 16201, 16202; KEGG R05553; MetaNetX MNXR95436

8. 4-amino-4-deoxychorismate pyruvate-lyase; 4.1.3.38
   4-Amino-4-deoxychorismate + 0.371629 prot_A0A1I9LMN9 + 0.393874 prot_P32069 + 0.139302 prot_Q9FE37 => Pyruvate + H+, proton + 4-Aminobenzoate; p-ABA  (chloroplast)
   Genes: AT1G24909 and ASA2 and AT3G55870
   Rhea 16201, 16202; KEGG R05553; MetaNetX MNXR95436

9. 4-amino-4-deoxychorismate pyruvate-lyase; 4.1.3.38
   4-Amino-4-deoxychorismate + 1.26601 prot_A0A1I9LMN9 + 1.34179 prot_P32069 + 0.58541 prot_Q42565 => Pyruvate + H+, proton + 4-Aminobenzoate; p-ABA  (chloroplast)
   Genes: ASB1 and ASA2 and AT3G55870
   Rhea 16201, 16202; KEGG R05553; MetaNetX MNXR95436

10. 4-amino-4-deoxychorismate pyruvate-lyase; 4.1.3.38
   4-Amino-4-deoxychorismate + 0.42079 prot_P32068 + 0.443025 prot_P32069 + 0.167423 prot_Q9FXK1 => Pyruvate + H+, proton + 4-Aminobenzoate; p-ABA  (chloroplast)
   Genes: AT1G24807 and ASA2 and ASA1
   Rhea 16201, 16202; KEGG R05553; MetaNetX MNXR95436

11. 4-amino-4-deoxychorismate pyruvate-lyase; 4.1.3.38
   4-Amino-4-deoxychorismate + 0.374106 prot_P32068 + 0.393874 prot_P32069 + 0.139302 prot_Q9FE37 => Pyruvate + H+, proton + 4-Aminobenzoate; p-ABA  (chloroplast)
   Genes: AT1G24909 and ASA2 and ASA1
   Rhea 16201, 16202; KEGG R05553; MetaNetX MNXR95436

12. 4-amino-4-deoxychorismate pyruvate-lyase; 4.1.3.38
   4-Amino-4-deoxychorismate + 0.374106 prot_P32068 + 0.393874 prot_P32069 + 0.139302 prot_Q9FE37 => Pyruvate + H+, proton + 4-Aminobenzoate; p-ABA  (chloroplast)
   Genes: AT1G24909 and ASA2 and ASA1
   Rhea 16201, 16202; KEGG R05553; MetaNetX MNXR95436

13. 4-amino-4-deoxychorismate pyruvate-lyase; 4.1.3.38
   4-Amino-4-deoxychorismate + 0.374106 prot_P32068 + 0.393874 prot_P32069 + 0.139302 prot_Q9FE37 => Pyruvate + H+, proton + 4-Aminobenzoate; p-ABA  (chloroplast)
   Genes: AT1G24909 and ASA2 and ASA1
   Rhea 16201, 16202; KEGG R05553; MetaNetX MNXR95436

Genes: emb1997, AT1G24807, ASA2, AT3G55870, ASB1, ASA1, AT5G57890, AT1G24909